# Microbial metabolism in diverse environments - Kribbella sp. CA-293567
KEGG pathway kri01120
Organism: Kribbella sp. CA-293567 (Prokaryotes > Bacteria > Actinomycetota > Kribbella)
The steps and any description are KEGG's general ones. This genome's genes are matched to them by orthology.
Only part of this genome's gene assignments is listed here.
Class: Pathway map

Pentose phosphate pathway, oxidative phase, glucose-6P => ribulose-5P (module M00006, complete in this genome)
(1) beta-D-Glucose 6-phosphate <=> D-Glucono-1,5-lactone 6-phosphate. beta-D-Glucose 6-phosphate + NADP+ <=> D-Glucono-1,5-lactone 6-phosphate + NADPH + H+ (R02736, EC 1.1.1.363, 1.1.1.49). Catalysed by glucose-6-phosphate 1-dehydrogenase: zwf (OX958_11435), zwf (OX958_17470). Alternatively: beta-D-Glucose 6-phosphate + NAD+ <=> D-Glucono-1,5-lactone 6-phosphate + NADH + H+ (R10907, EC 1.1.1.363). Catalysed by glucose-6-phosphate 1-dehydrogenase: zwf.
(2) D-Glucono-1,5-lactone 6-phosphate <=> 6-Phospho-D-gluconate. D-Glucono-1,5-lactone 6-phosphate + H2O <=> 6-Phospho-D-gluconate (R02035, EC 3.1.1.31). Catalysed by 6-phosphogluconolactonase: pgl (OX958_17460); 6-phosphogluconolactonase: OX958_23300.
(3) 6-Phospho-D-gluconate <=> D-Ribulose 5-phosphate. 6-Phospho-D-gluconate + NADP+ <=> D-Ribulose 5-phosphate + CO2 + NADPH + H+ (R01528, EC 1.1.1.44). Catalysed by 6-phosphogluconate dehydrogenase: gnd (OX958_01565), gndA (OX958_26900). Alternatively: 6-Phospho-D-gluconate + NAD+ <=> D-Ribulose 5-phosphate + CO2 + NADH + H+ (R10221, EC 1.1.1.343). Catalysed by 6-phosphogluconate dehydrogenase: gnd, gndA.

Pentose phosphate pathway, non-oxidative phase, fructose-6P => ribose-5P (module M00007, complete in this genome)
(1) D-Fructose 6-phosphate + D-Glyceraldehyde 3-phosphate <=> D-Erythrose 4-phosphate + D-Xylulose 5-phosphate (R01067, EC 2.2.1.1). Catalysed by transketolase: tkt (OX958_17485).
(2) D-Erythrose 4-phosphate + D-Fructose 6-phosphate <=> Sedoheptulose 7-phosphate + D-Glyceraldehyde 3-phosphate. Sedoheptulose 7-phosphate + D-Glyceraldehyde 3-phosphate <=> D-Erythrose 4-phosphate + D-Fructose 6-phosphate (R08575, EC 2.2.1.2). Catalysed by transaldolase: tal (OX958_17480).
(3) Sedoheptulose 7-phosphate + D-Glyceraldehyde 3-phosphate <=> D-Ribose 5-phosphate + D-Xylulose 5-phosphate (R01641, EC 2.2.1.1). Catalysed by transketolase: tkt.
(4) D-Xylulose 5-phosphate <=> D-Ribulose 5-phosphate. D-Ribulose 5-phosphate <=> D-Xylulose 5-phosphate (R01529, EC 5.1.3.1). Catalysed by ribulose-phosphate 3-epimerase: rpe (OX958_10795).
(5) D-Ribulose 5-phosphate <=> D-Ribose 5-phosphate. Reaction R01056.

Assimilatory sulfate reduction, sulfate => H2S (module M00176, complete in this genome)
(1) Sulfate <=> Adenylyl sulfate. ATP + Sulfate <=> Diphosphate + Adenylyl sulfate (R00529, EC 2.7.7.4). Catalysed by sulfate adenylyltransferase subunit 1: OX958_12540; sulfate adenylyltransferase subunit 2: cysD (OX958_12545), cysD (OX958_17735).
(2) Adenylyl sulfate <=> 3'-Phosphoadenylyl sulfate. ATP + Adenylyl sulfate <=> ADP + 3'-Phosphoadenylyl sulfate (R00509, EC 2.7.1.25). Catalysed by adenylylsulfate kinase: cysC (OX958_12550).
(3) 3'-Phosphoadenylyl sulfate <=> Sulfite. Reaction R02021.
(4) Sulfite <=> Hydrogen sulfide. Hydrogen sulfide + 6 Oxidized ferredoxin + 3 H2O <=> Sulfite + 6 Reduced ferredoxin + 6 H+ (R00859, EC 1.8.7.1). Catalysed by sulfite reductase (ferredoxin): OX958_17745.

Phosphate acetyltransferase-acetate kinase pathway, acetyl-CoA => acetate (module M00579, complete in this genome)
(1) Acetyl-CoA <=> Acetyl phosphate. Acetyl-CoA + Orthophosphate <=> CoA + Acetyl phosphate (R00230, EC 2.3.1.8). Catalysed by phosphate acetyltransferase: pta (OX958_15805).
(2) Acetyl phosphate <=> Acetate. ATP + Acetate <=> ADP + Acetyl phosphate (R00315, EC 2.7.2.1). Catalysed by acetate kinase: OX958_15810.

Reductive pentose phosphate cycle (Calvin cycle) (module M00165, partly present)
(1) CO2 + D-Ribulose 1,5-bisphosphate <=> 3-Phospho-D-glycerate. Reaction R00024.
(2) 3-Phospho-D-glycerate <=> 3-Phospho-D-glyceroyl phosphate. Reaction R01512.
(3) 3-Phospho-D-glyceroyl phosphate <=> D-Glyceraldehyde 3-phosphate. D-Glyceraldehyde 3-phosphate + Orthophosphate + NAD+ <=> 3-Phospho-D-glyceroyl phosphate + NADH + H+ (R01061, EC 1.2.1.12). Catalysed by glyceraldehyde 3-phosphate dehydrogenase (phosphorylating): gap (OX958_17430).
(4) D-Glyceraldehyde 3-phosphate <=> Glycerone phosphate (R01015, EC 5.3.1.1). Catalysed by triosephosphate isomerase (TIM): tpiA (OX958_17440).
(5) D-Glyceraldehyde 3-phosphate + Glycerone phosphate <=> D-Fructose 1,6-bisphosphate. Reaction R01068.
(6) D-Fructose 1,6-bisphosphate <=> D-Fructose 6-phosphate. D-Fructose 1,6-bisphosphate + H2O <=> D-Fructose 6-phosphate + Orthophosphate (R00762, EC 3.1.3.11). Catalysed by fructose-1,6-bisphosphatase II: glpX (OX958_08985).
(7) D-Fructose 6-phosphate + D-Glyceraldehyde 3-phosphate <=> D-Erythrose 4-phosphate + D-Xylulose 5-phosphate. Reaction R01067 (tkt), as in step 1 of module M00007.
(8) D-Erythrose 4-phosphate + Glycerone phosphate <=> Sedoheptulose 1,7-bisphosphate. Reaction R01829.
(9) From the product of step 7: D-Erythrose 4-phosphate + D-Fructose 6-phosphate <=> Sedoheptulose 7-phosphate + D-Glyceraldehyde 3-phosphate. Reaction R08575 (tal), as in step 2 of module M00007.
(10) From the product of step 8: Sedoheptulose 1,7-bisphosphate <=> Sedoheptulose 7-phosphate. Reaction R01845.
(11) Sedoheptulose 7-phosphate + D-Glyceraldehyde 3-phosphate <=> D-Ribose 5-phosphate + D-Xylulose 5-phosphate. Reaction R01641 (tkt), as in step 3 of module M00007.
(12) D-Ribose 5-phosphate <=> D-Ribulose 5-phosphate. Reaction R01056.
(13) From the product of step 11: D-Xylulose 5-phosphate <=> D-Ribulose 5-phosphate. Reaction R01529 (rpe), as in step 4 of module M00007.
(14) D-Ribulose 5-phosphate <=> D-Ribulose 1,5-bisphosphate. Reaction R01523.

F420 biosynthesis, archaea (module M00378, partly present)
(1) 5-Amino-6-(1-D-ribitylamino)uracil <=> 5-Amino-5-(4-hydroxybenzyl)-6-(D-ribitylimino)-5,6-dihydrouracil. 5-Amino-6-(1-D-ribitylamino)uracil + L-Tyrosine + S-Adenosyl-L-methionine <=> 5-Amino-5-(4-hydroxybenzyl)-6-(D-ribitylimino)-5,6-dihydrouracil + Iminoglycine + L-Methionine + 5'-Deoxyadenosine (R12161, EC 2.5.1.147). Catalysed by FO synthase: OX958_04495.
(2) 5-Amino-5-(4-hydroxybenzyl)-6-(D-ribitylimino)-5,6-dihydrouracil <=> 7,8-Didemethyl-8-hydroxy-5-deazariboflavin. 5-Amino-5-(4-hydroxybenzyl)-6-(D-ribitylimino)-5,6-dihydrouracil + S-Adenosyl-L-methionine <=> 7,8-Didemethyl-8-hydroxy-5-deazariboflavin + Ammonia + L-Methionine + 5'-Deoxyadenosine (R12162, EC 4.3.1.32). Catalysed by FO synthase: OX958_04495.
(3) New starting compound: (2S)-2-Phospholactate <=> (2S)-Lactyl-2-diphospho-5'-guanosine. (2S)-2-Phospholactate + GTP <=> (2S)-Lactyl-2-diphospho-5'-guanosine + Diphosphate (R09397, EC 2.7.7.68). Catalysed by 2-phospho-L-lactate/phosphoenolpyruvate guanylyltransferase: cofC (OX958_12485).
(4) (2S)-Lactyl-2-diphospho-5'-guanosine + 7,8-Didemethyl-8-hydroxy-5-deazariboflavin <=> Coenzyme F420-0. 7,8-Didemethyl-8-hydroxy-5-deazariboflavin + (2S)-Lactyl-2-diphospho-5'-guanosine <=> Coenzyme F420-0 + GMP (R09398, EC 2.7.8.28). Catalysed by LPPG:FO 2-phospho-L-lactate transferase: cofD (OX958_28945).
(5) Coenzyme F420-0 <=> Coenzyme F420-1. Coenzyme F420-0 + GTP + L-Glutamate <=> Coenzyme F420-1 + GDP + Orthophosphate (R09399, EC 6.3.2.31). Catalysed by dehydro coenzyme F420 reductase / coenzyme F420-0:L-glutamate ligase / coenzyme F420-1:gamma-L-glutamate ligase: OX958_28950.
(6) Coenzyme F420-1 <=> Coenzyme F420. Coenzyme F420-1 + GTP + L-Glutamate <=> Coenzyme F420 + GDP + Orthophosphate (R09400, EC 6.3.2.34). Catalysed by dehydro coenzyme F420 reductase / coenzyme F420-0:L-glutamate ligase / coenzyme F420-1:gamma-L-glutamate ligase: OX958_28950.

Further reactions
  Acetyl-CoA <=> Malonyl-CoA. ATP + Acetyl-CoA + HCO3- <=> ADP + Orthophosphate + Malonyl-CoA (R00742, EC 6.4.1.2). Catalysed by acetyl-CoA/propionyl-CoA carboxylase carboxyl transferase subunit: OX958_23220.
  3-Hydroxypropionyl-CoA <=> Propenoyl-CoA. 3-Hydroxypropionyl-CoA <=> Propenoyl-CoA + H2O (R03045, EC 4.2.1.17). Catalysed by enoyl-CoA hydratase: OX958_12070, OX958_14405.
  Propanoyl-CoA <=> (S)-Methylmalonyl-CoA. ATP + Propanoyl-CoA + HCO3- <=> ADP + Orthophosphate + (S)-Methylmalonyl-CoA (R01859, EC 6.4.1.3). Catalysed by acetyl-CoA/propionyl-CoA carboxylase carboxyl transferase subunit: OX958_23220; propionyl-CoA/long-chain acyl-CoA carboxylase carboxyl transferase subunit: OX958_29295.
  (S)-Methylmalonyl-CoA <=> (R)-Methylmalonyl-CoA. (R)-Methylmalonyl-CoA <=> (S)-Methylmalonyl-CoA (R02765, EC 5.1.99.1). Catalysed by methylmalonyl-CoA/ethylmalonyl-CoA epimerase: mce (OX958_11855).
  Succinate <=> Fumarate. Quinone + Succinate <=> Hydroquinone + Fumarate (R02164, EC 1.3.5.1). Catalysed by succinate dehydrogenase cytochrome b subunit: sdhC (OX958_29835).
  Crotonoyl-CoA <=> (S)-3-Hydroxybutanoyl-CoA. (S)-3-Hydroxybutanoyl-CoA <=> Crotonoyl-CoA + H2O (R03026, EC 4.2.1.17). Catalysed by enoyl-CoA hydratase: OX958_12070, OX958_14405.
  2-Hydroxymuconate <=> gamma-Oxalocrotonate (R03966, EC 5.3.2.6). Catalysed by 4-oxalocrotonate tautomerase: OX958_31240.
  2-Hydroxy-5-methyl-cis,cis-muconate <=> 2-Oxo-5-methyl-cis-muconate (R05389, EC 5.3.2.6). Catalysed by 4-oxalocrotonate tautomerase: OX958_31240.
  Acetyl-CoA <=> Pyruvate. 2 Reduced ferredoxin + Acetyl-CoA + CO2 + 2 H+ <=> 2 Oxidized ferredoxin + Pyruvate + CoA (R01196, EC 1.2.7.11). Catalysed by 2-oxoglutarate/2-oxoacid ferredoxin oxidoreductase subunit beta: OX958_05575.
  Pyruvate <=> Phosphoenolpyruvate. ATP + Pyruvate + Orthophosphate <=> AMP + Phosphoenolpyruvate + Diphosphate (R00206, EC 2.7.9.1). Catalysed by pyruvate, orthophosphate dikinase: ppdK (OX958_24120).
  Succinate <=> Succinyl-CoA. ATP + Succinate + CoA <=> ADP + Orthophosphate + Succinyl-CoA (R00405, EC 6.2.1.5). Catalysed by succinyl-CoA synthetase alpha subunit: sucD (OX958_25695), sucD (OX958_30155); succinyl-CoA synthetase beta subunit: sucC (OX958_25690), sucC (OX958_30160).
  Succinyl-CoA <=> 2-Oxoglutarate. 2 Reduced ferredoxin + Succinyl-CoA + CO2 + 2 H+ <=> 2 Oxidized ferredoxin + 2-Oxoglutarate + CoA (R01197, EC 1.2.7.11, 1.2.7.3). Catalysed by 2-oxoglutarate/2-oxoacid ferredoxin oxidoreductase subunit beta: OX958_05575.
  (2S)-Ethylmalonyl-CoA <=> (2R)-Ethylmalonyl-CoA (R09979, EC 5.1.99.1). Catalysed by methylmalonyl-CoA/ethylmalonyl-CoA epimerase: mce.
  (2R)-Ethylmalonyl-CoA <=> (2S)-Methylsuccinyl-CoA (R09292, EC 5.4.99.63). Catalysed by ethylmalonyl-CoA mutase: OX958_11650.
  Oxaloacetate + Acetyl-CoA <=> Citrate. Citrate + CoA <=> Acetyl-CoA + H2O + Oxaloacetate (R00351, EC 2.3.3.1). Catalysed by citrate synthase: OX958_07390, OX958_11915.
  2-Oxoglutarate <=> L-Glutamate. L-Glutamate + NADP+ + H2O <=> 2-Oxoglutarate + Ammonia + NADPH + H+ (R00248, EC 1.4.1.13). Catalysed by glutamate synthase (NADPH) large chain: gltB (OX958_20705).
  Glutaryl-CoA <=> Crotonoyl-CoA. Glutaryl-CoA + Electron-transferring flavoprotein <=> Crotonoyl-CoA + Reduced electron-transferring flavoprotein + CO2 (R02488, EC 1.3.8.6). Catalysed by glutaryl-CoA dehydrogenase: OX958_21025.
  2-Phospho-D-glycerate <=> Phosphoenolpyruvate. 2-Phospho-D-glycerate <=> Phosphoenolpyruvate + H2O (R00658, EC 4.2.1.11). Catalysed by enolase 1/2/3: eno (OX958_08430).
  Phenylacetic acid <=> Phenylacetyl-CoA. ATP + Phenylacetic acid + CoA <=> AMP + Diphosphate + Phenylacetyl-CoA (R02539, EC 6.2.1.30). Catalysed by phenylacetate-CoA ligase: paaF (OX958_02790).
  Phenylacetyl-CoA <=> 2-(1,2-Epoxy-1,2-dihydrophenyl)acetyl-CoA. Phenylacetyl-CoA + Oxygen + NADPH + H+ <=> 2-(1,2-Epoxy-1,2-dihydrophenyl)acetyl-CoA + H2O + NADP+ (R09838, EC 1.14.13.149). Catalysed by ring-1,2-phenylacetyl-CoA epoxidase subunit PaaA: paaA (OX958_21210); ring-1,2-phenylacetyl-CoA epoxidase subunit PaaB: paaB (OX958_21205); ring-1,2-phenylacetyl-CoA epoxidase subunit PaaC: paaC (OX958_21200); ring-1,2-phenylacetyl-CoA epoxidase subunit PaaD: paaJ (OX958_21195); ring-1,2-phenylacetyl-CoA epoxidase subunit PaaE: paaK (OX958_21190).
  5-Carboxy-2-pentenoyl-CoA <=> (3S)-3-Hydroxyadipyl-CoA. 5-Carboxy-2-pentenoyl-CoA + H2O <=> (3S)-3-Hydroxyadipyl-CoA (R06942, EC 4.2.1.17). Catalysed by enoyl-CoA hydratase: OX958_12070, OX958_14405.
  3-Oxoadipyl-CoA <=> Succinyl-CoA. Succinyl-CoA + Acetyl-CoA <=> CoA + 3-Oxoadipyl-CoA (R00829, EC 2.3.1.174). Catalysed by 3-oxoadipyl-CoA thiolase: pcaF (OX958_02795).
  5,10-Methylenetetrahydrofolate <=> 5-Methyltetrahydrofolate. 5-Methyltetrahydrofolate + NAD+ <=> 5,10-Methylenetetrahydrofolate + NADH + H+ (R07168, EC 1.5.1.54). Catalysed by methylenetetrahydrofolate reductase (NADH): metF (OX958_21790).
  4-Phospho-L-aspartate <=> L-Aspartate 4-semialdehyde. L-Aspartate 4-semialdehyde + Orthophosphate + NADP+ <=> 4-Phospho-L-aspartate + NADPH + H+ (R02291, EC 1.2.1.11). Catalysed by aspartate-semialdehyde dehydrogenase: OX958_24690.
  D-Galacturonate <=> D-Tagaturonate (R01983, EC 5.3.1.12). Catalysed by glucuronate isomerase: uxaC (OX958_22330).
  2-Oxo-2,3-dihydrofuran-5-acetate <=> 3-Oxoadipate. 2-Oxo-2,3-dihydrofuran-5-acetate + H2O <=> 3-Oxoadipate (R02991, EC 3.1.1.24). Catalysed by 3-oxoadipate enol-lactonase: pcaD (OX958_25165).
  Nitrite <=> Ammonia. Ammonia + 3 NAD+ + 2 H2O <=> Nitrite + 3 NADH + 3 H+ (R00787, EC 1.7.1.15). Catalysed by nitrite reductase (NADH) large subunit: nirB (OX958_29430); nitrite reductase (NADH) small subunit: nirD (OX958_29425).
  Acetaldehyde <=> Acetate. Acetaldehyde + NAD+ + H2O <=> Acetate + NADH + H+ (R00710, EC 1.2.1.3). Catalysed by aldehyde dehydrogenase (NAD+): OX958_29580.
  Fumarate + Acetoacetate <=> 4-Fumarylacetoacetate. Acetoacetate + Fumarate <=> 4-Fumarylacetoacetate + H2O (R01364, EC 3.7.1.2). Catalysed by fumarylacetoacetase: fahA (OX958_27435).
  (S)-Malate <=> Glyoxylate. (S)-Malate + CoA <=> Acetyl-CoA + H2O + Glyoxylate (R00472, EC 2.3.3.9). Catalysed by malate synthase: aceB (OX958_33090).
  Pyruvate <=> Phosphoenolpyruvate. ATP + Pyruvate <=> ADP + Phosphoenolpyruvate (R00200, EC 2.7.1.40). Catalysed by pyruvate kinase: pyk (OX958_20690).
  Phosphoenolpyruvate <=> Enolpyruvoyl-2-diphospho-5'-guanosine. Phosphoenolpyruvate + GTP <=> Enolpyruvoyl-2-diphospho-5'-guanosine + Diphosphate (R12646, EC 2.7.7.105). Catalysed by 2-phospho-L-lactate/phosphoenolpyruvate guanylyltransferase: cofC.
  Enolpyruvoyl-2-diphospho-5'-guanosine + 7,8-Didemethyl-8-hydroxy-5-deazariboflavin <=> Dehydro coenzyme F420-0. Enolpyruvoyl-2-diphospho-5'-guanosine + 7,8-Didemethyl-8-hydroxy-5-deazariboflavin <=> GMP + Dehydro coenzyme F420-0 (R12648, EC 2.7.8.28). Catalysed by LPPG:FO 2-phospho-L-lactate transferase: cofD.
  Dehydro coenzyme F420-0 <=> Coenzyme F420-0. Coenzyme F420-0 + FMN <=> Dehydro coenzyme F420-0 + Reduced FMN (R12720, EC 1.3.8.17). Catalysed by dehydro coenzyme F420 reductase / coenzyme F420-0:L-glutamate ligase / coenzyme F420-1:gamma-L-glutamate ligase: OX958_28950.
  Pyruvate <=> Acetyl-CoA. Pyruvate + CoA + NAD+ <=> Acetyl-CoA + CO2 + NADH + H+ (R00209, EC 1.2.1.104). Catalysed by pyruvate dehydrogenase E1 component: aceE (OX958_23160); dihydrolipoyl dehydrogenase: lpdA (OX958_18145), lpdA (OX958_22570); pyruvate dehydrogenase E2 component (dihydrolipoyllysine-residue acetyltransferase): sucB (OX958_22575).
  Oxaloacetate <=> Phosphoenolpyruvate. GTP + Oxaloacetate <=> GDP + Phosphoenolpyruvate + CO2 (R00431, EC 4.1.1.32). Catalysed by phosphoenolpyruvate carboxykinase (GTP): OX958_00055.
  Oxaloacetate <=> Phosphoenolpyruvate. ITP + Oxaloacetate <=> IDP + Phosphoenolpyruvate + CO2 (R00726, EC 4.1.1.32). Catalysed by phosphoenolpyruvate carboxykinase (GTP): OX958_00055.
  L-Glutamate <=> L-Glutamine. 2 L-Glutamate + NADP+ <=> L-Glutamine + 2-Oxoglutarate + NADPH + H+ (R00114, EC 1.4.1.13). Catalysed by glutamate synthase (NADPH) large chain: gltB.
  2-Oxoglutarate <=> Succinyl-CoA. 2-Oxoglutarate + CoA + NAD+ <=> Succinyl-CoA + CO2 + NADH + H+ (R08549, EC 1.2.1.105). Catalysed by dihydrolipoyl dehydrogenase: lpdA; multifunctional 2-oxoglutarate metabolism enzyme: OX958_10625.
  L-Glutamate <=> L-Glutamyl-tRNA(Glu). tRNA(Glu) + L-Glutamate + ATP <=> L-Glutamyl-tRNA(Glu) + Diphosphate + AMP (R05578, EC 6.1.1.17). Catalysed by glutamyl-tRNA synthetase: gltX (OX958_12430).
  (S)-4-Amino-5-oxopentanoate <=> 5-Aminolevulinate. 5-Aminolevulinate <=> (S)-4-Amino-5-oxopentanoate (R02272, EC 5.4.3.8). Catalysed by glutamate-1-semialdehyde 2,1-aminomutase: hemL (OX958_05225).
  5-Aminolevulinate <=> Porphobilinogen. 2 5-Aminolevulinate <=> Porphobilinogen + 2 H2O (R00036, EC 4.2.1.24). Catalysed by porphobilinogen synthase: hemB (OX958_05075).
  Porphobilinogen <=> Hydroxymethylbilane. 4 Porphobilinogen + H2O <=> Hydroxymethylbilane + 4 Ammonia (R00084, EC 2.5.1.61). Catalysed by hydroxymethylbilane synthase: hemC (OX958_05065).
  Uroporphyrinogen III <=> Precorrin 2. 2 S-Adenosyl-L-methionine + Uroporphyrinogen III <=> 2 S-Adenosyl-L-homocysteine + Precorrin 2 (R03194, EC 2.1.1.107). Catalysed by uroporphyrin-III C-methyltransferase / precorrin-2 dehydrogenase / sirohydrochlorin ferrochelatase: cobA (OX958_19480).
  Precorrin 2 <=> Sirohydrochlorin. Precorrin 2 + NAD+ <=> Sirohydrochlorin + NADH + H+ (R03947, EC 1.3.1.76). Catalysed by uroporphyrin-III C-methyltransferase / precorrin-2 dehydrogenase / sirohydrochlorin ferrochelatase: cobA.
  3-Phospho-D-glycerate <=> 3-Phosphonooxypyruvate. 3-Phospho-D-glycerate + NAD+ <=> 3-Phosphonooxypyruvate + NADH + H+ (R01513, EC 1.1.1.95). Catalysed by D-3-phosphoglycerate dehydrogenase / 2-oxoglutarate reductase: serA (OX958_12330).
  D-Fructose 6-phosphate <=> D-Erythrose 4-phosphate. D-Fructose 6-phosphate + Orthophosphate <=> Acetyl phosphate + D-Erythrose 4-phosphate + H2O (R00761, EC 4.1.2.22). Catalysed by xylulose-5-phosphate/fructose-6-phosphate phosphoketolase: OX958_15680.
  Formate <=> CO2. Formate + NAD+ <=> H+ + CO2 + NADH (R00519, EC 1.17.1.9). Catalysed by formate dehydrogenase major subunit: fdhF (OX958_32980).
  Urate <=> 5-Hydroxyisourate. Urate + Oxygen + H2O <=> 5-Hydroxyisourate + Hydrogen peroxide (R02106, EC 1.7.3.3). Catalysed by urate oxidase: pucL (OX958_14435).
  5-Hydroxyisourate <=> 5-Hydroxy-2-oxo-4-ureido-2,5-dihydro-1H-imidazole-5-carboxylate. 5-Hydroxyisourate + H2O <=> 5-Hydroxy-2-oxo-4-ureido-2,5-dihydro-1H-imidazole-5-carboxylate (R06601, EC 3.5.2.17). Catalysed by 5-hydroxyisourate hydrolase: uraH (OX958_14440).
  (S)-Allantoin <=> Allantoate. (S)-Allantoin + H2O <=> Allantoate (R02425, EC 3.5.2.5). Catalysed by allantoinase: allB (OX958_14500).
  Ammonia <=> L-Glutamine. ATP + L-Glutamate + Ammonia <=> ADP + Orthophosphate + L-Glutamine (R00253, EC 6.3.1.2). Catalysed by glutamine synthetase: OX958_29910.
  1,3,7-Trimethyluric acid <=> 3,6,8-Trimethylallantoin. 1,3,7-Trimethyluric acid + Oxygen + 2 H2O <=> 3,6,8-Trimethylallantoin + CO2 + Hydrogen peroxide (R07981, EC 1.7.3.3). Catalysed by urate oxidase: pucL.
  Acrylic acid <=> Acrylamide. Acrylic acid + Ammonia <=> Acrylamide + H2O (R05551, EC 3.5.1.4). Catalysed by amidase: OX958_25815, OX958_30410.
  Thiosulfate <=> Sulfite. Thiosulfate + Cyanide ion <=> Sulfite + Thiocyanate (R01931, EC 2.8.1.1). Catalysed by thiosulfate/3-mercaptopyruvate sulfurtransferase: OX958_18555, OX958_32055.
  O-Phospho-L-serine <=> L-Serine. O-Phospho-L-serine + H2O <=> L-Serine + Orthophosphate (R00582, EC 3.1.3.3). Catalysed by phosphoserine phosphatase: serB (OX958_19640).
  alpha-D-Glucose <=> beta-D-Glucose (R01602, EC 5.1.3.3). Catalysed by aldose 1-epimerase: OX958_10890.
  D-Glucono-1,5-lactone <=> D-Gluconic acid. D-Glucono-1,5-lactone + H2O <=> D-Gluconic acid (R01519, EC 3.1.1.17). Catalysed by gluconolactonase: OX958_29470.
  beta-D-Glucose <=> beta-D-Glucose 6-phosphate. ATP + beta-D-Glucose <=> ADP + beta-D-Glucose 6-phosphate (R01600, EC 2.7.1.2). Catalysed by glucokinase: OX958_22025.
  alpha-D-Glucose <=> alpha-D-Glucose 6-phosphate. ATP + alpha-D-Glucose <=> ADP + alpha-D-Glucose 6-phosphate (R01786, EC 2.7.1.2). Catalysed by glucokinase: OX958_22025.
  D-Glucose 1-phosphate <=> alpha-D-Glucose 6-phosphate (R00959, EC 5.4.2.2). Catalysed by phosphoglucomutase: pgm (OX958_13970).
  Butanoyl-CoA <=> Crotonoyl-CoA. Butanoyl-CoA + NAD+ <=> Crotonoyl-CoA + NADH + H+ (R01171, EC 1.3.1.44). Catalysed by enoyl-[acyl-carrier protein] reductase / trans-2-enoyl-CoA reductase (NAD+): fabV (OX958_11610).
  Butanoyl-CoA <=> Crotonoyl-CoA. Butanoyl-CoA + NADP+ <=> Crotonoyl-CoA + NADPH + H+ (R09738, EC 1.3.1.86). Catalysed by crotonyl-CoA reductase: ccrA (OX958_11845).
  2,4,6/3,5-Pentahydroxycyclohexanone <=> 3D-3,5/4-Trihydroxycyclohexane-1,2-dione. 2,4,6/3,5-Pentahydroxycyclohexanone <=> 3D-3,5/4-Trihydroxycyclohexane-1,2-dione + H2O (R02782, EC 4.2.1.44). Catalysed by inosose dehydratase: OX958_28255, OX958_28280.
  2-Deoxy-5-keto-D-gluconic acid <=> 2-Deoxy-5-keto-D-gluconic acid 6-phosphate. 2-Deoxy-5-keto-D-gluconic acid + ATP <=> 2-Deoxy-5-keto-D-gluconic acid 6-phosphate + ADP (R05661, EC 2.7.1.92). Catalysed by 5-dehydro-2-deoxygluconokinase: iolC (OX958_28275).
  D-Glucuronate <=> D-Fructuronate (R01482, EC 5.3.1.12). Catalysed by glucuronate isomerase: uxaC.
  Pyridoxamine <=> Pyridoxal. Pyridoxamine + H2O + Oxygen <=> Pyridoxal + Ammonia + Hydrogen peroxide (R01710, EC 1.4.3.5). Catalysed by pyridoxamine 5'-phosphate oxidase: pdxH (OX958_07405).
  Pyridoxine <=> Pyridoxal. Pyridoxine + Oxygen <=> Pyridoxal + Hydrogen peroxide (R01711, EC 1.4.3.5). Catalysed by pyridoxamine 5'-phosphate oxidase: pdxH.
  L-Homoserine <=> O-Phospho-L-homoserine. ATP + L-Homoserine <=> ADP + O-Phospho-L-homoserine (R01771, EC 2.7.1.39). Catalysed by homoserine kinase: thrB (OX958_11480).
  O-Phospho-L-homoserine <=> L-Threonine. O-Phospho-L-homoserine + H2O <=> L-Threonine + Orthophosphate (R01466, EC 4.2.3.1). Catalysed by threonine synthase: thrC (OX958_11475), thrC (OX958_30360).
  L-Threonine <=> Glycine. L-Threonine <=> Glycine + Acetaldehyde (R00751, EC 4.1.2.48). Catalysed by threonine aldolase: OX958_21965.
  L-Rhamnose <=> L-Rhamnulose (R02437, EC 5.3.1.14). Catalysed by L-rhamnose isomerase / sugar isomerase: rhaI (OX958_00150).
  epsilon-Caprolactone <=> 6-Hydroxyhexanoic acid. epsilon-Caprolactone + H2O <=> 6-Hydroxyhexanoic acid (R03751, EC 3.1.1.17). Catalysed by gluconolactonase: OX958_29470.
  N-Succinyl-LL-2,6-diaminoheptanedioate <=> LL-2,6-Diaminoheptanedioate. N-Succinyl-LL-2,6-diaminoheptanedioate + H2O <=> Succinate + LL-2,6-Diaminoheptanedioate (R02734, EC 3.5.1.18). Catalysed by succinyl-diaminopimelate desuccinylase: dapE (OX958_09305).
  LL-2,6-Diaminoheptanedioate <=> meso-2,6-Diaminoheptanedioate (R02735, EC 5.1.1.7). Catalysed by diaminopimelate epimerase: dapF (OX958_13325).
  meso-2,6-Diaminoheptanedioate <=> L-Lysine. meso-2,6-Diaminoheptanedioate <=> L-Lysine + CO2 (R00451, EC 4.1.1.20). Catalysed by diaminopimelate decarboxylase: OX958_15650.
  3-Hydroxy-3-(4-methylpent-3-en-1-yl)glutaryl-CoA <=> 7-Methyl-3-oxo-6-octenoyl-CoA. 3-Hydroxy-3-(4-methylpent-3-en-1-yl)glutaryl-CoA <=> 7-Methyl-3-oxo-6-octenoyl-CoA + Acetate (R08090, EC 4.1.3.4). Catalysed by hydroxymethylglutaryl-CoA lyase: OX958_00725.
  (2E)-5-Methylhexa-2,4-dienoyl-CoA <=> 3-Hydroxy-5-methylhex-4-enoyl-CoA. (2E)-5-Methylhexa-2,4-dienoyl-CoA + H2O <=> 3-Hydroxy-5-methylhex-4-enoyl-CoA (R08093, EC 4.2.1.17). Catalysed by enoyl-CoA hydratase: OX958_12070, OX958_14405.
  O-Phospho-L-serine <=> 3-Phosphonooxypyruvate. O-Phospho-L-serine + 2-Oxoglutarate <=> 3-Phosphonooxypyruvate + L-Glutamate (R04173, EC 2.6.1.52). Catalysed by phosphoserine aminotransferase: serC (OX958_07385).
  2,3,4,5-Tetrahydrodipicolinate <=> (2S,4S)-4-Hydroxy-2,3,4,5-tetrahydrodipicolinate. 2,3,4,5-Tetrahydrodipicolinate + NAD+ + H2O <=> (2S,4S)-4-Hydroxy-2,3,4,5-tetrahydrodipicolinate + NADH + H+ (R04198, EC 1.17.1.8). Catalysed by 4-hydroxy-tetrahydrodipicolinate reductase: dapB (OX958_16950), dapB (OX958_21275).
  2,3,4,5-Tetrahydrodipicolinate <=> (2S,4S)-4-Hydroxy-2,3,4,5-tetrahydrodipicolinate. 2,3,4,5-Tetrahydrodipicolinate + NADP+ + H2O <=> (2S,4S)-4-Hydroxy-2,3,4,5-tetrahydrodipicolinate + NADPH + H+ (R04199, EC 1.17.1.8). Catalysed by 4-hydroxy-tetrahydrodipicolinate reductase: dapB.
  2,3,4,5-Tetrahydrodipicolinate <=> N-Succinyl-2-L-amino-6-oxoheptanedioate. Succinyl-CoA + 2,3,4,5-Tetrahydrodipicolinate + H2O <=> CoA + N-Succinyl-2-L-amino-6-oxoheptanedioate (R04365, EC 2.3.1.117). Catalysed by 2,3,4,5-tetrahydropyridine-2,6-dicarboxylate N-succinyltransferase: dapD (OX958_09280).
  1,2-Dichloroethane <=> 2-Chloroethanol. 1,2-Dichloroethane + H2O <=> 2-Chloroethanol + Hydrochloric acid (R05284, EC 3.8.1.5). Catalysed by haloalkane dehalogenase: OX958_26025.
  Chloroacetaldehyde <=> Chloroacetic acid. Chloroacetaldehyde + NAD+ + H2O <=> Chloroacetic acid + NADH + H+ (R05286, EC 1.2.1.3). Catalysed by aldehyde dehydrogenase (NAD+): OX958_29580.
  trans-1,3-Dichloropropene <=> trans-3-Chloro-2-propene-1-ol. trans-1,3-Dichloropropene + H2O <=> trans-3-Chloro-2-propene-1-ol + Hydrochloric acid (R05367, EC 3.8.1.5). Catalysed by haloalkane dehalogenase: OX958_26025.
  trans-3-Chloroallyl aldehyde <=> trans-3-Chloroacrylic acid. trans-3-Chloroallyl aldehyde + H2O <=> trans-3-Chloroacrylic acid + 2 H+ (R05237, EC 1.2.1.3). Catalysed by aldehyde dehydrogenase (NAD+): OX958_29580.
  cis-1,3-Dichloropropene <=> cis-3-Chloro-2-propene-1-ol. cis-1,3-Dichloropropene + H2O <=> cis-3-Chloro-2-propene-1-ol + Hydrochloric acid (R05368, EC 3.8.1.5). Catalysed by haloalkane dehalogenase: OX958_26025.
  cis-3-Chloroallyl aldehyde <=> cis-3-Chloroacrylic acid. cis-3-Chloroallyl aldehyde + H2O <=> cis-3-Chloroacrylic acid + 2 H+ (R05238, EC 1.2.1.3). Catalysed by aldehyde dehydrogenase (NAD+): OX958_29580.
  1,3,4,6-Tetrachloro-1,4-cyclohexadiene <=> 2,4,5-Trichloro-2,5-cyclohexadiene-1-ol. 1,3,4,6-Tetrachloro-1,4-cyclohexadiene + H2O <=> 2,4,5-Trichloro-2,5-cyclohexadiene-1-ol + Hydrochloric acid (R05369, EC 3.8.1.5). Catalysed by haloalkane dehalogenase: OX958_26025.
  2,4,5-Trichloro-2,5-cyclohexadiene-1-ol <=> 2,5-Dichloro-2,5-cyclohexadiene-1,4-diol. 2,4,5-Trichloro-2,5-cyclohexadiene-1-ol + H2O <=> 2,5-Dichloro-2,5-cyclohexadiene-1,4-diol + Hydrochloric acid (R05370, EC 3.8.1.5). Catalysed by haloalkane dehalogenase: OX958_26025.
  2-Phenylacetamide <=> Phenylacetic acid. 2-Phenylacetamide + H2O <=> Phenylacetic acid + Ammonia (R02540, EC 3.5.1.4). Catalysed by amidase: OX958_25815, OX958_30410.
  Phenylacetonitrile <=> Phenylacetic acid. Phenylacetonitrile + 2 H2O <=> Phenylacetic acid + Ammonia (R07855, EC 3.5.5.1). Catalysed by nitrilase: OX958_20500.
  beta-1,2,3,4,5,6-Hexachlorocyclohexane <=> beta-2,3,4,5,6-Pentachlorocyclohexanol. beta-1,2,3,4,5,6-Hexachlorocyclohexane + H2O <=> beta-2,3,4,5,6-Pentachlorocyclohexanol + Hydrochloric acid (R07669, EC 3.8.1.5). Catalysed by haloalkane dehalogenase: OX958_26025.
  beta-2,3,4,5,6-Pentachlorocyclohexanol <=> beta-2,3,5,6-Tetrachloro-1,4-cyclohexanediol. beta-2,3,4,5,6-Pentachlorocyclohexanol + H2O <=> beta-2,3,5,6-Tetrachloro-1,4-cyclohexanediol + Hydrochloric acid (R07670, EC 3.8.1.5). Catalysed by haloalkane dehalogenase: OX958_26025.
  Thiobenzamide <=> Thiobenzamide S-oxide. Thiobenzamide + Oxygen + NADPH + H+ <=> Thiobenzamide S-oxide + NADP+ + H2O (R07836, EC 1.14.13.-). Catalysed by monooxygenase: OX958_11920.
  Thiobenzamide S-oxide <=> Thiobenzamide S,S-dioxide. Thiobenzamide S-oxide + NADPH + H+ + Oxygen <=> Thiobenzamide S,S-dioxide + NADP+ + H2O (R07837, EC 1.14.13.-). Catalysed by monooxygenase: OX958_11920.
  Benzonitrile <=> Benzoate. Benzonitrile + 2 H2O <=> Benzoate + Ammonia (R05591, EC 3.5.5.1). Catalysed by nitrilase: OX958_20500.
  Benzamide <=> Benzoate. Benzamide + H2O <=> Benzoate + Ammonia (R05590, EC 3.5.1.4). Catalysed by amidase: OX958_25815, OX958_30410.
  L-Fucono-1,5-lactone <=> L-Fuconate. L-Fucono-1,5-lactone + H2O <=> L-Fuconate (R10689, EC 3.1.1.120). Catalysed by L-fucono-1,5-lactonase: OX958_02535.
  Methanesulfonic acid <=> Sulfite. Methanesulfonic acid + Reduced FMN + Oxygen <=> FMN + Sulfite + H2O + Formaldehyde (R10206, EC 1.14.14.34, 1.14.14.5). Catalysed by FMN reductase: OX958_35095.

Modules complete in this genome
  Pentose phosphate pathway, oxidative phase, glucose-6P => ribulose-5P (M00006)
  Pentose phosphate pathway, non-oxidative phase, fructose-6P => ribose-5P (M00007)
  Assimilatory sulfate reduction, sulfate => H2S (M00176)
  Phosphate acetyltransferase-acetate kinase pathway, acetyl-CoA => acetate (M00579)
